A KEGG organism pathway
Organism: Bordetella pertussis B1917 (Prokaryotes > Bacteria > Betaproteobacteria > Bordetella)
Derived from the reference map by orthology, which does not show that the pathway is active here.

[Reaction sequence 1]
Step 1: Pyruvate => (S)-2-Acetolactate. (S)-2-Acetolactate + CO2 <=> 2 Pyruvate (R00226, EC 2.2.1.6). Catalysed by acetolactate synthase I/II/III large subunit: B1917_3600, B1917_1457, ilvG (B1917_1460), B1917_3234, ilvG (B1917_1654), ilvI (B1917_2955), B1917_3026, ilvB (B1917_3039), B1917_3050; acetolactate synthase I/III small subunit: ilvH (B1917_2956).
Step 2: (S)-2-Acetolactate <=> 3-Hydroxy-3-methyl-2-oxobutanoic acid (R05071, EC 1.1.1.86). Catalysed by ketol-acid reductoisomerase: ilvC (B1917_2957).
Step 3: 3-Hydroxy-3-methyl-2-oxobutanoic acid <=> (R)-2,3-Dihydroxy-3-methylbutanoate. (R)-2,3-Dihydroxy-3-methylbutanoate + NADP+ <=> 3-Hydroxy-3-methyl-2-oxobutanoic acid + NADPH + H+ (R04440, EC 1.1.1.86). Catalysed by ketol-acid reductoisomerase: ilvC.
- Alternative to steps 2-3: (S)-2-Acetolactate => (R)-2,3-Dihydroxy-3-methylbutanoate. (R)-2,3-Dihydroxy-3-methylbutanoate + NADP+ <=> (S)-2-Acetolactate + NADPH + H+ (R04439, EC 1.1.1.86). Catalysed by ketol-acid reductoisomerase: ilvC.
Step 4: (R)-2,3-Dihydroxy-3-methylbutanoate => 3-Methyl-2-oxobutanoic acid. (R)-2,3-Dihydroxy-3-methylbutanoate <=> 3-Methyl-2-oxobutanoic acid + H2O (R04441, EC 4.2.1.9). Catalysed by dihydroxy-acid dehydratase: ilvD (B1917_0787), ilvD (B1917_0293).
Step 5: 3-Methyl-2-oxobutanoic acid => L-Valine. L-Valine + 2-Oxoglutarate <=> 3-Methyl-2-oxobutanoic acid + L-Glutamate (R01214, EC 2.6.1.42). Catalysed by branched-chain amino acid aminotransferase: ilvE (B1917_3209), B1917_3351.
Step 6: New starting compound: 2-Oxobutanoate => (S)-2-Aceto-2-hydroxybutanoate. Pyruvate + 2-Oxobutanoate <=> (S)-2-Aceto-2-hydroxybutanoate + CO2 (R08648, EC 2.2.1.6). Catalysed by acetolactate synthase I/II/III large subunit: B1917_3600, B1917_1457, ilvG, B1917_3234, ilvI, B1917_3026, ilvB, B1917_3050; acetolactate synthase I/III small subunit: ilvH.
Step 7: (S)-2-Aceto-2-hydroxybutanoate <=> (R)-3-Hydroxy-3-methyl-2-oxopentanoate (R05069, EC 1.1.1.86). Catalysed by ketol-acid reductoisomerase: ilvC.
Step 8: (R)-3-Hydroxy-3-methyl-2-oxopentanoate <=> (R)-2,3-Dihydroxy-3-methylpentanoate. (R)-2,3-Dihydroxy-3-methylpentanoate + NADP+ <=> (R)-3-Hydroxy-3-methyl-2-oxopentanoate + NADPH + H+ (R05068, EC 1.1.1.86). Catalysed by ketol-acid reductoisomerase: ilvC.
Step 9: (R)-2,3-Dihydroxy-3-methylpentanoate => (S)-3-Methyl-2-oxopentanoic acid. (R)-2,3-Dihydroxy-3-methylpentanoate <=> (S)-3-Methyl-2-oxopentanoic acid + H2O (R05070, EC 4.2.1.9). Catalysed by dihydroxy-acid dehydratase: ilvD.
Step 10: (S)-3-Methyl-2-oxopentanoic acid => L-Isoleucine. L-Isoleucine + 2-Oxoglutarate <=> (S)-3-Methyl-2-oxopentanoic acid + L-Glutamate (R02199, EC 2.6.1.42). Catalysed by branched-chain amino acid aminotransferase: ilvE, B1917_3351.

[Reaction sequence 2]
Step 1: 3-Methyl-2-oxobutanoic acid + Acetyl-CoA => alpha-Isopropylmalate. alpha-Isopropylmalate + CoA <=> Acetyl-CoA + 3-Methyl-2-oxobutanoic acid + H2O (R01213, EC 2.3.3.13). Catalysed by 2-isopropylmalate synthase: leuA (B1917_0136), leuA (B1917_0291).
Step 2: alpha-Isopropylmalate <=> (2R,3S)-3-Isopropylmalate. alpha-Isopropylmalate <=> 2-Isopropylmaleate + H2O (R03968, EC 4.2.1.33). Catalysed by 3-isopropylmalate/(R)-2-methylmalate dehydratase large subunit: leuC (B1917_2376); 3-isopropylmalate/(R)-2-methylmalate dehydratase small subunit: leuD (B1917_2375), leuD (B1917_2500). Then: (2R,3S)-3-Isopropylmalate <=> 2-Isopropylmaleate + H2O (R04001, EC 4.2.1.33). Catalysed by 3-isopropylmalate/(R)-2-methylmalate dehydratase large subunit: leuC; 3-isopropylmalate/(R)-2-methylmalate dehydratase small subunit: leuD.
Step 3: (2R,3S)-3-Isopropylmalate => 4-Methyl-2-oxopentanoate. (2R,3S)-3-Isopropylmalate + NAD+ <=> (2S)-2-Isopropyl-3-oxosuccinate + NADH + H+ (R04426, EC 1.1.1.85). Catalysed by 3-isopropylmalate dehydrogenase: leuB (B1917_2374). Then: 4-Methyl-2-oxopentanoate + CO2 <=> (2S)-2-Isopropyl-3-oxosuccinate (R01652). Non-enzymatic.

[Reaction sequence 3 (genes listed for only part of it)]
Step 1: Pyruvate => (R)-2-Methylmalate. Reaction R07399. No gene is listed for this step.
Step 2: (R)-2-Methylmalate => 2-Methylmaleate. (R)-2-Methylmalate <=> 2-Methylmaleate + H2O (R03896, EC 4.2.1.35). Catalysed by 3-isopropylmalate/(R)-2-methylmalate dehydratase large subunit: leuC; 3-isopropylmalate/(R)-2-methylmalate dehydratase small subunit: leuD.
Step 3: 2-Methylmaleate => D-erythro-3-Methylmalate. 2-Methylmaleate + H2O <=> D-erythro-3-Methylmalate (R03898, EC 4.2.1.35). Catalysed by 3-isopropylmalate/(R)-2-methylmalate dehydratase large subunit: leuC; 3-isopropylmalate/(R)-2-methylmalate dehydratase small subunit: leuD.
Step 4: D-erythro-3-Methylmalate => 2-Oxobutanoate. 2-Oxobutanoate + CO2 + NADH + H+ <=> D-erythro-3-Methylmalate + NAD+ (R00994, EC 1.1.1.85). Catalysed by 3-isopropylmalate dehydrogenase: leuB.

[Further reactions]
- L-Threonine => 2-Oxobutanoate. L-Threonine <=> 2-Oxobutanoate + Ammonia (R00996, EC 4.3.1.19). Catalysed by threonine dehydratase: ilvA (B1917_0144), tdcB (B1917_2964).
- L-Leucine <=> 4-Methyl-2-oxopentanoate. L-Leucine + 2-Oxoglutarate <=> 4-Methyl-2-oxopentanoate + L-Glutamate (R01090, EC 2.6.1.42). Catalysed by branched-chain amino acid aminotransferase: ilvE, B1917_3351.

The pathway described above: Valine, leucine and isoleucine biosynthesis - Bordetella pertussis B1917
KEGG pathway bpet00290
Class: Metabolism > Amino acid metabolism

[Modules complete in this genome]
- Valine/isoleucine biosynthesis, pyruvate => valine / 2-oxobutanoate => isoleucine (M00019)
- Isoleucine biosynthesis, threonine => 2-oxobutanoate => isoleucine (M00570)
- Leucine biosynthesis, 2-oxoisovalerate => 2-oxoisocaproate (M00432)
